AGORA2 Salmonella enterica subsp enterica serovar Enteritidis str CDC 2010K 1884: Terpenoid backbone biosynthesis
Organism: Salmonella enterica subsp enterica serovar Enteritidis str CDC 2010K 1884
15 reactions and 9 genes.

1. 1-deoxy-D-xylulose 5-phosphate synthase (DXPS), EC 4.1.3.37
   Glyceraldehyde 3-phosphate + H+ + Pyruvate => CO2 + 1-deoxy-D-xylulose 5-phosphate  (cytosol)
   Genes: 882873.3.1234.peg

2. 1-deoxy-D-xylulose reductoisomerase, reversible (DXPRIr), EC 1.1.1.267
   1-deoxy-D-xylulose 5-phosphate + H+ + NADPH <=> 2-C-methyl-D-erythritol 4-phosphate + NADP+  (cytosol)
   Genes: SEEE1884_RS26950

3. 2-C-methyl-D-erythritol 4-phosphate cytidylyltransferase (MEPCT), EC 2.7.7.60
   2-C-methyl-D-erythritol 4-phosphate + CTP + H+ => 4-(cytidine 5-diphospho)-2-C-methyl-D-erythritol + Diphosphate  (cytosol)
   Genes: SEEE1884_RS45840

4. 4-(cytidine 5-diphospho)-2-C-methyl-D-erythritol kinase (CDPMEK), EC 2.7.1.148
   4-(cytidine 5-diphospho)-2-C-methyl-D-erythritol + ATP => 2-phospho-4-(cytidine 5-diphospho)-2-C-methyl-D-erythritol + ADP + H+  (cytosol)
   Genes: SEEE1884_RS36510

5. 2-C-methyl-D-erythritol 2,4-cyclodiphosphate synthase (MECDPS), EC 4.6.1.12
   2-phospho-4-(cytidine 5-diphospho)-2-C-methyl-D-erythritol => 2-C-methyl-D-erythritol 2,4-cyclodiphosphate + CMP  (cytosol)
   Genes: SEEE1884_RS45845

6. 2C-methyl-D-erythritol 2,4 cyclodiphosphate dehydratase (MECDPDH2), EC 1.17.7.1
   2-C-methyl-D-erythritol 2,4-cyclodiphosphate + NADH => 1-hydroxy-2-methyl-2-(E)-butenyl 4-diphosphate + H2O + NAD+  (cytosol)
   Genes: SEEE1884_RS41605

7. 1-hydroxy-2-methyl-2-(E)-butenyl 4-diphosphate reductase (dmpp) (DMPPS), EC 1.17.1.2
   1-hydroxy-2-methyl-2-(E)-butenyl 4-diphosphate + H+ + NADH => Dimethylallyl diphosphate + H2O + NAD+  (cytosol)
   Genes: SEEE1884_RS40770

8. 4-hydroxy-3-methylbut-2-enyl diphosphate reductase (NADP), reversible (DMPPS2r), EC 1.17.1.2
   1-hydroxy-2-methyl-2-(E)-butenyl 4-diphosphate + H+ + NADPH <=> Dimethylallyl diphosphate + H2O + NADP+  (cytosol)
   Genes: SEEE1884_RS40770

9. 1-hydroxy-2-methyl-2-(E)-butenyl 4-diphosphate reductase (ipdp) (IPDPS), EC 1.17.1.2
   1-hydroxy-2-methyl-2-(E)-butenyl 4-diphosphate + H+ + NADH => H2O + Isopentenyl diphosphate + NAD+  (cytosol)
   Genes: SEEE1884_RS40770

10. geranylgeranyltranstransferase (GGTT), EC 2.5.1.81
   2-trans,6-trans,10-trans-geranylgeranyl diphosphate(3-) + Isopentenyl diphosphate => all-trans-Pentaprenyl diphosphate + Diphosphate  (cytosol)
   Genes: SEEE1884_RS43965

11. trans-pentaprenyltranstransferase (PPTT), EC 2.5.1.90
   Isopentenyl diphosphate + all-trans-Pentaprenyl diphosphate => all-trans-Hexaprenyl diphosphate + Diphosphate  (cytosol)
   Genes: SEEE1884_RS43965

12. trans-hexaprenyltranstransferase (HEXTT), EC 2.5.1.30
   all-trans-Hexaprenyl diphosphate + Isopentenyl diphosphate => all-trans-Heptaprenyl diphosphate + Diphosphate  (cytosol)
   Genes: SEEE1884_RS43965

13. all-trans-Heptaprenyltransferase (HETT), EC 2.5.1.90
   all-trans-Heptaprenyl diphosphate + Isopentenyl diphosphate => all-trans-Octaprenyl diphosphate + Diphosphate  (cytosol)
   Genes: SEEE1884_RS43965

14. isopentenyl-diphosphateNAD(P)+ oxidoreductase (IPDPS2), EC 1.17.1.2
   1-hydroxy-2-methyl-2-(E)-butenyl 4-diphosphate + H+ + NADPH => H2O + Isopentenyl diphosphate + NADP+  (cytosol)
   Genes: SEEE1884_RS40770

15. solanesyl-diphosphate:4-hydroxybenzoate nonaprenyltransferase (SDPNPT)
   4-hydroxybenzoate + all-trans-Nonaprenyl diphosphate; solanesyl diphosphate <=> Nonaprenyl-4-hydroxybenzoate + Diphosphate  (cytosol)
   Genes: SEEE1884_RS27275

Genes: SEEE1884_RS36510, SEEE1884_RS40770, SEEE1884_RS26950, 882873.3.1234.peg, SEEE1884_RS43965, SEEE1884_RS41605, SEEE1884_RS45845, SEEE1884_RS45840, SEEE1884_RS27275